One subsystem of KBase model GCF_000219605.1, a genome-scale metabolic model of Stutzerimonas stutzeri: 11 reactions and 16 genes.
The model file names no subsystems; reactions are grouped by the subsystem or pathway that their identifiers have in BiGG, VMH, KEGG or MetaCyc, so a group may be only a fragment of its pathway.

reaction | equation | compartment | EC | gene rule | PMID
5-Amino-2-oxopentanoate:2-oxoglutarate aminotransferase | 2-Oxoglutarate + L-histidinol-phosphate <=> L-Glutamate + imidazole acetol-phosphate | cytosol | 2.6.1.9 | PSTAB_RS11070 and PSTAB_RS04765 | -
1-(5-phospho-D-ribosyl)-ATP:diphosphate phospho-alpha-D-ribosyl-transferase | ATP + PRPP => PPi + H+ + Phosphoribosyl-ATP | cytosol | 2.4.2.17 | PSTAB_RS04755 or PSTAB_RS18025 | -
Phosphoribosyl-ATP pyrophosphohydrolase | H2O + Phosphoribosyl-ATP => PPi + 2 H+ + Phosphoribosyl-AMP | cytosol | 3.6.1.31 | PSTAB_RS01835 and PSTAB_RS01830 | -
1-(5-phospho-D-ribosyl)-AMP 1,6-hydrolase | H2O + Phosphoribosyl-AMP <=> phosphoribosylformiminoaicar-phosphate | cytosol | 3.5.4.19 | PSTAB_RS01835 and PSTAB_RS01830 | -
N-(5'-Phospho-D-ribosylformimino)-5-amino-1- (5''-phospho-D-ribosyl)-4-imidazolecarboxamide ketol-isomerase | H+ + phosphoribosylformiminoaicar-phosphate <=> phosphoribulosylformimino-AICAR-phosphate | cytosol | 5.3.1.16 | PSTAB_RS20100 | -
Imidazole-glycerol-3-phosphate synthase | L-Glutamine + phosphoribulosylformimino-AICAR-phosphate => L-Glutamate + 2 H+ + D-erythro-imidazol-glycerol-phosphate + AICAR | cytosol | 2.4.2.-, 4.1.3.-, 4.3.2.10 | PSTAB_RS20095 and PSTAB_RS20110 | -
D-erythro-1-(Imidazol-4-yl)glycerol 3-phosphate hydro-lyase | D-erythro-imidazol-glycerol-phosphate => H2O + imidazole acetol-phosphate | cytosol | 4.2.1.19 | PSTAB_RS20115 | -
L-Histidinol-phosphate phosphohydrolase | H2O + L-histidinol-phosphate => Phosphate + L-Histidinol | cytosol | 3.1.3.15 | PSTAB_RS00070 | -
L-Histidinol:NAD+ oxidoreductase | NAD + L-Histidinol <=> NADH + H+ + L-Histidinal | cytosol | 1.1.1.23 | PSTAB_RS04760 | -
L-Histidinal:NAD+ oxidoreductase | H2O + NAD + L-Histidinal => NADH + 2 H+ + L-Histidine | cytosol | 1.1.1.23 | PSTAB_RS04760 | -
Imidazole acetaldehyde:NAD+ oxidoreductase | H2O + NAD + Imidazole acetaldehyde => NADH + 2 H+ + 4-Imidazoleacetate | cytosol | 1.2.1.3 | PSTAB_RS19655 and PSTAB_RS00270 and PSTAB_RS09795 and PSTAB_RS18100 | -

Subsystem: Histidine metabolism